Transport, mitochondrial in Homo sapiens
Subsystem of MCF-7 (SysBioChalmers/EnzymeConstrained_humanModels), a genome-scale metabolic model of Homo sapiens. It holds 271 reactions and 60 genes.

reaction | equation | compartment | EC | gene rule | PMID
HMR_0578 | acyl-CoA-CL pool [cytosol] → acyl-CoA-CL pool [mitochondria] | several | - | - | -
HMR_2590 | L-carnitine [cytosol] → L-carnitine [mitochondria] | several | - | SLC25A20 or SLC22A5 | -
(reversible) (arm) | butyryl-CoA [cytosol] + L-carnitine [mitochondria] → pmet_HMR_0158_REV [cytosol] | several | - | ELOVL5 or TAFAZZIN or LPCAT3 or LPGAT1 or MBOAT7 or ESCO1 or MBOAT2 or OXSM or AGPAT3 or SLC33A1 or ELOVL6 or ESCO2 or LPCAT4 or HYAL3 or ELOVL2 | -
HMR_4754 | protoporphyrinogen IX [cytosol] → protoporphyrinogen IX [mitochondria] | several | - | ABCB6 | -
HMR_4898 | O2 [cytosol] → O2 [mitochondria] | several | - | - | -
HMR_4905 | ATP [cytosol] + Pi [mitochondria] → ATP [mitochondria] + Pi [cytosol] | several | - | - | -
HMR_4914 | CoA [cytosol] → CoA [mitochondria] | several | - | SLC25A16 | -
HMR_4922 | CO2 [cytosol] → CO2 [mitochondria] | several | - | - | -
HMR_4926 | H+ [cytosol] + pyruvate [cytosol] → H+ [mitochondria] + pyruvate [mitochondria] | several | - | MPC1 or MPC2 | -
HMR_4977 | acetoacetate [cytosol] + H+ [cytosol] → acetoacetate [mitochondria] + H+ [mitochondria] | several | - | SLC16A1 | -
HMR_5006 | folate [cytosol] → folate [mitochondria] | several | - | - | -
HMR_5016 | (R)-3-hydroxybutanoate [cytosol] + H+ [cytosol] → (R)-3-hydroxybutanoate [mitochondria] + H+ [mitochondria] | several | - | SLC16A1 | -
HMR_5043 | H+ [cytosol] + Pi [cytosol] → H+ [mitochondria] + Pi [mitochondria] | several | - | SLC25A3 | -
HMR_5096 | asparagine [cytosol] → asparagine [mitochondria] | several | - | - | -
HMR_5101 | glutamine [cytosol] + H+ [cytosol] → glutamine [mitochondria] + H+ [mitochondria] | several | - | - | -
HMR_5107 | H+ [cytosol] + isoleucine [cytosol] → H+ [mitochondria] + isoleucine [mitochondria] | several | - | - | -
HMR_5114 | serine [cytosol] → serine [mitochondria] | several | - | - | -
HMR_5118 | H+ [cytosol] + valine [cytosol] → H+ [mitochondria] + valine [mitochondria] | several | - | - | -
HMR_5225 | STAR [mitochondria] → STAR [cytosol] | several | - | - | -
HMR_5420 | Fe2+ [cytosol] → Fe2+ [mitochondria] | several | - | SLC25A37 or SLC25A28 | -
HMR_6328 | ADP [cytosol] + ATP [mitochondria] → ADP [mitochondria] + ATP [cytosol] | several | - | SLC25A5 or SLC25A4 or ENSG00000169100 | -
HMR_6338 | ATP [mitochondria] + dATP [cytosol] → ATP [cytosol] + dATP [mitochondria] | several | - | SLC25A19 | -
HMR_6339 | ATP [mitochondria] + dGTP [cytosol] → ATP [cytosol] + dGTP [mitochondria] | several | - | SLC25A19 | -
HMR_6340 | ATP [mitochondria] + dUTP [cytosol] → ATP [cytosol] + dUTP [mitochondria] | several | - | SLC25A19 | -
HMR_6341 | ADP [mitochondria] + dATP [cytosol] → ADP [cytosol] + dATP [mitochondria] | several | - | SLC25A19 | -
HMR_6342 | ADP [mitochondria] + dGTP [cytosol] → ADP [cytosol] + dGTP [mitochondria] | several | - | SLC25A19 | -
HMR_6343 | ADP [mitochondria] + dUTP [cytosol] → ADP [cytosol] + dUTP [mitochondria] | several | - | SLC25A19 | -
HMR_6389 | Pi [mitochondria] + sn-glycerol-3-phosphate [cytosol] → Pi [cytosol] + sn-glycerol-3-phosphate [mitochondria] | several | - | SLC37A1 | -
HMR_6431 | 13-carboxy-alpha-tocotrienol [cytosol] → 13-carboxy-alpha-tocotrienol [mitochondria] | several | - | - | -
HMR_6446 | 13-carboxy-gamma-tocotrienol [cytosol] → 13-carboxy-gamma-tocotrienol [mitochondria] | several | - | - | -
HMR_6454 | gamma-carboxyethyl-hydroxychroman [mitochondria] → gamma-carboxyethyl-hydroxychroman [cytosol] | several | - | - | -
HMR_6469 | 13-carboxy-gamma-tocopherol [cytosol] → 13-carboxy-gamma-tocopherol [mitochondria] | several | - | - | -
HMR_7638 | H+ [cytosol] → H+ [mitochondria] | several | - | SLC25A14 or UCP2 | -
HMR_7769 | SAH [cytosol] + SAM [mitochondria] → SAH [mitochondria] + SAM [cytosol] | several | - | SLC25A26 | -
HMR_7833 | ATP [mitochondria] + dTTP [cytosol] → ATP [cytosol] + dTTP [mitochondria] | several | - | SLC25A19 | -
HMR_7834 | ADP [mitochondria] + dTTP [cytosol] → ADP [cytosol] + dTTP [mitochondria] | several | - | SLC25A19 | -
HMR_7845 | ADP [mitochondria] + dCTP [cytosol] → ADP [cytosol] + dCTP [mitochondria] | several | - | SLC25A19 | -
HMR_7846 | ATP [mitochondria] + dCTP [cytosol] → ATP [cytosol] + dCTP [mitochondria] | several | - | SLC25A19 | -
HMR_8614 | cob(II)alamin [cytosol] → cob(II)alamin [mitochondria] | several | - | - | -
(reversible) | O2 [mitochondria] → O2 [cytosol] | several | - | - | -
(reversible) | CoA [mitochondria] → CoA [cytosol] | several | - | SLC25A16 | -
(reversible) | CO2 [mitochondria] → CO2 [cytosol] | several | - | - | -
(reversible) | H+ [mitochondria] + Pi [mitochondria] → H+ [cytosol] + Pi [cytosol] | several | - | SLC25A3 | -
(reversible) | ADP [mitochondria] + ATP [cytosol] → ADP [cytosol] + ATP [mitochondria] | several | - | SLC25A5 or SLC25A4 or ENSG00000169100 | -
(reversible) | SAH [mitochondria] + SAM [cytosol] → SAH [cytosol] + SAM [mitochondria] | several | - | SLC25A26 | -
(arm) | cholate → pmet_HMR_1666 | mitochondria | - | SLC27A5 or SLC27A2 | -
(No1) | H+ [cytosol] + NADH [mitochondria] + NADP+ [mitochondria] + 3.39997e-06 prot_Q13423 [extracellular] → H+ [mitochondria] + NAD+ [mitochondria] + NADPH [mitochondria] | several | - | NNT | -
(arm) | butyryl-CoA [mitochondria] + L-carnitine [cytosol] → pmet_HMR_0158 [mitochondria] | several | - | ELOVL5 or TAFAZZIN or LPCAT3 or LPGAT1 or MBOAT7 or ESCO1 or MBOAT2 or OXSM or AGPAT3 or SLC33A1 or ELOVL6 or ESCO2 or LPCAT4 or HYAL3 or ELOVL2 | -
(No1) | calcitriol [mitochondria] + H+ [mitochondria] + NADPH [mitochondria] + O2 [mitochondria] + 0.0396825 prot_Q07973 [extracellular] → calcitetrol [mitochondria] + H2O [mitochondria] + NADP+ [mitochondria] | several | - | CYP24A1 | -
(No1) | GDP [cytosol] + GTP [mitochondria] + 5.24109e-06 prot_P48448 [extracellular] → GDP [mitochondria] + GTP [cytosol] | several | - | ALDH3B2 | -
(reversible) (No1) | GDP [mitochondria] + GTP [cytosol] + 5.24109e-06 prot_P48448 [extracellular] → GDP [cytosol] + GTP [mitochondria] | several | - | ALDH3B2 | -
HMR_8022 | AKG [cytosol] + L-2-aminoadipate [mitochondria] → AKG [mitochondria] + L-2-aminoadipate [cytosol] | several | - | SLC25A21 | -
HMR_4237 | 2-oxoadipate [cytosol] + AKG [mitochondria] → 2-oxoadipate [mitochondria] + AKG [cytosol] | several | - | SLC25A21 | -
(reversible) | 2-oxoadipate [mitochondria] + AKG [cytosol] → 2-oxoadipate [cytosol] + AKG [mitochondria] | several | - | SLC25A21 | -
HMR_6286 | AKG [mitochondria] + citrate [cytosol] + H+ [cytosol] → AKG [cytosol] + citrate [mitochondria] + H+ [mitochondria] | several | - | SLC25A1 | -
HMR_4851 | AKG [cytosol] + succinate [mitochondria] → AKG [mitochondria] + succinate [cytosol] | several | - | SLC25A10 | -
HMR_6289 | AKG [mitochondria] + H+ [cytosol] + isocitrate [cytosol] → AKG [cytosol] + H+ [mitochondria] + isocitrate [mitochondria] | several | - | SLC25A1 | -
HMR_4852 | AKG [cytosol] + malate [mitochondria] → AKG [mitochondria] + malate [cytosol] | several | - | SLC25A11 | -
HMR_6293 | AKG [mitochondria] + cis-aconitate [cytosol] + H+ [cytosol] → AKG [cytosol] + cis-aconitate [mitochondria] + H+ [mitochondria] | several | - | SLC25A1 | -
HMR_6330 | AKG [cytosol] + Pi [mitochondria] → AKG [mitochondria] + Pi [cytosol] | several | - | SLC25A10 | -
(reversible) | AKG [mitochondria] + L-2-aminoadipate [cytosol] → AKG [cytosol] + L-2-aminoadipate [mitochondria] | several | - | SLC25A21 | -
HMR_6391 | AKG [cytosol] + GSH [mitochondria] → AKG [mitochondria] + GSH [cytosol] | several | - | SLC25A11 | -
(reversible) | AKG [mitochondria] + succinate [cytosol] → AKG [cytosol] + succinate [mitochondria] | several | - | SLC25A10 | -
HMR_4854 | fumarate [cytosol] + succinate [mitochondria] → fumarate [mitochondria] + succinate [cytosol] | several | - | SLC25A10 | -
HMR_3971 | fumarate [mitochondria] + Pi [cytosol] → fumarate [cytosol] + Pi [mitochondria] | several | - | SLC25A10 | -
HMR_4855 | fumarate [cytosol] + malate [mitochondria] → fumarate [mitochondria] + malate [cytosol] | several | - | SLC25A11 | -
(reversible) | fumarate [mitochondria] + succinate [cytosol] → fumarate [cytosol] + succinate [mitochondria] | several | - | SLC25A10 | -
HMR_6521 | fumarate [cytosol] + thiosulfate [mitochondria] → fumarate [mitochondria] + thiosulfate [cytosol] | several | - | SLC25A10 | -
(reversible) | fumarate [mitochondria] + malate [cytosol] → fumarate [cytosol] + malate [mitochondria] | several | - | SLC25A11 | -
HMR_8741 | fumarate [cytosol] + sulfite [mitochondria] → fumarate [mitochondria] + sulfite [cytosol] | several | - | SLC25A10 | -
(reversible) | fumarate [mitochondria] + thiosulfate [cytosol] → fumarate [cytosol] + thiosulfate [mitochondria] | several | - | SLC25A10 | -
HMR_8742 | fumarate [cytosol] + sulfate [mitochondria] → fumarate [mitochondria] + sulfate [cytosol] | several | - | SLC25A10 | -
(reversible) | fumarate [mitochondria] + sulfite [cytosol] → fumarate [cytosol] + sulfite [mitochondria] | several | - | SLC25A10 | -
(reversible) | fumarate [cytosol] + Pi [mitochondria] → fumarate [mitochondria] + Pi [cytosol] | several | - | SLC25A10 | -
(reversible) | fumarate [mitochondria] + sulfate [cytosol] → fumarate [cytosol] + sulfate [mitochondria] | several | - | SLC25A10 | -
HMR_4867 | malate [cytosol] + sulfate [mitochondria] → malate [mitochondria] + sulfate [cytosol] | several | - | SLC25A10 | -
HMR_4865 | malate [mitochondria] + Pi [cytosol] → malate [cytosol] + Pi [mitochondria] | several | - | SLC25A10 | -
HMR_4868 | malate [cytosol] + sulfite [mitochondria] → malate [mitochondria] + sulfite [cytosol] | several | - | SLC25A10 | -
HMR 4964 | citrate [cytosol] + H+ [cytosol] + malate [mitochondria] → citrate [mitochondria] + H+ [mitochondria] + malate [cytosol] | several | - | SLC25A1 | -
HMR_4971 | citrate [mitochondria] + PEP [cytosol] → citrate [cytosol] + PEP [mitochondria] | several | - | SLC25A1 | -
HMR_4972 | citrate [cytosol] + isocitrate [mitochondria] → citrate [mitochondria] + isocitrate [cytosol] | several | - | SLC25A1 | -
HMR_6276 | cis-aconitate [cytosol] + citrate [mitochondria] → cis-aconitate [mitochondria] + citrate [cytosol] | several | - | SLC25A1 | -
HMR_6298 | cis-aconitate [mitochondria] + PEP [cytosol] → cis-aconitate [cytosol] + PEP [mitochondria] | several | - | SLC25A1 | -
HMR_6277 | cis-aconitate [cytosol] + isocitrate [mitochondria] → cis-aconitate [mitochondria] + isocitrate [cytosol] | several | - | SLC25A1 | -
(reversible) | cis-aconitate [mitochondria] + citrate [cytosol] → cis-aconitate [cytosol] + citrate [mitochondria] | several | - | SLC25A1 | -
HMR_6294 | cis-aconitate [cytosol] + H+ [cytosol] + succinate [mitochondria] → cis-aconitate [mitochondria] + H+ [mitochondria] + succinate [cytosol] | several | - | SLC25A1 | -
(reversible) | cis-aconitate [mitochondria] + isocitrate [cytosol] → cis-aconitate [cytosol] + isocitrate [mitochondria] | several | - | SLC25A1 | -
HMR_6295 | cis-aconitate [cytosol] + H+ [cytosol] + malate [mitochondria] → cis-aconitate [mitochondria] + H+ [mitochondria] + malate [cytosol] | several | - | SLC25A1 | -
HMR_6522 | malate [cytosol] + thiosulfate [mitochondria] → malate [mitochondria] + thiosulfate [cytosol] | several | - | SLC25A10 | -
HMR_6291 | H+ [cytosol] + isocitrate [cytosol] + malate [mitochondria] → H+ [mitochondria] + isocitrate [mitochondria] + malate [cytosol] | several | - | SLC25A1 | -
HMR_6297 | isocitrate [mitochondria] + PEP [cytosol] → isocitrate [cytosol] + PEP [mitochondria] | several | - | SLC25A1 | -
HMR_6290 | H+ [cytosol] + isocitrate [cytosol] + succinate [mitochondria] → H+ [mitochondria] + isocitrate [mitochondria] + succinate [cytosol] | several | - | SLC25A1 | -
HMR_4864 | succinate [cytosol] + sulfite [mitochondria] → succinate [mitochondria] + sulfite [cytosol] | several | - | SLC25A10 | -
HMR_4862 | Pi [cytosol] + succinate [mitochondria] → Pi [mitochondria] + succinate [cytosol] | several | - | SLC25A10 | -
(reversible) | Pi [mitochondria] + succinate [cytosol] → Pi [cytosol] + succinate [mitochondria] | several | - | SLC25A10 | -
HMR_6287 | citrate [cytosol] + H+ [cytosol] + succinate [mitochondria] → citrate [mitochondria] + H+ [mitochondria] + succinate [cytosol] | several | - | SLC25A1 | -
Citratetransporter,mitochondrial | citrate [mitochondria] → citrate [cytosol] | several | - | - | -
HMR_6288 | citrate [cytosol] + H+ [cytosol] + oxalate [mitochondria] → citrate [mitochondria] + H+ [mitochondria] + oxalate [cytosol] | several | - | SLC25A1 | -
(reversible) | citrate [mitochondria] + isocitrate [cytosol] → citrate [cytosol] + isocitrate [mitochondria] | several | - | SLC25A1 | -
(reversible) | citrate [cytosol] + PEP [mitochondria] → citrate [mitochondria] + PEP [cytosol] | several | - | SLC25A1 | -
(reversible) | oxalate [cytosol] + Pi [mitochondria] → oxalate [mitochondria] + Pi [cytosol] | several | - | SLC25A10 | -
HMR_6292 | H+ [cytosol] + isocitrate [cytosol] + oxalate [mitochondria] → H+ [mitochondria] + isocitrate [mitochondria] + oxalate [cytosol] | several | - | SLC25A1 | -
HMR_6296 | cis-aconitate [cytosol] + H+ [cytosol] + oxalate [mitochondria] → cis-aconitate [mitochondria] + H+ [mitochondria] + oxalate [cytosol] | several | - | SLC25A1 | -
HMR_6331 | oxalate [mitochondria] + Pi [cytosol] → oxalate [cytosol] + Pi [mitochondria] | several | - | SLC25A10 | -
(reversible) | succinate [mitochondria] + sulfite [cytosol] → succinate [cytosol] + sulfite [mitochondria] | several | - | SLC25A10 | -
HMR_4872 | malonate [cytosol] + sulfite [mitochondria] → malonate [mitochondria] + sulfite [cytosol] | several | - | SLC25A10 | -
HMR_4870 | malonate [mitochondria] + Pi [cytosol] → malonate [cytosol] + Pi [mitochondria] | several | - | SLC25A10 | -
HMR_4871 | malonate [cytosol] + sulfate [mitochondria] → malonate [mitochondria] + sulfate [cytosol] | several | - | SLC25A10 | -
(reversible) | malonate [mitochondria] + sulfate [cytosol] → malonate [cytosol] + sulfate [mitochondria] | several | - | SLC25A10 | -
(reversible) | malonate [cytosol] + Pi [mitochondria] → malonate [mitochondria] + Pi [cytosol] | several | - | SLC25A10 | -
(reversible) | malonate [mitochondria] + sulfite [cytosol] → malonate [cytosol] + sulfite [mitochondria] | several | - | SLC25A10 | -
(reversible) | malate [mitochondria] + sulfate [cytosol] → malate [cytosol] + sulfate [mitochondria] | several | - | SLC25A10 | -
(reversible) | AKG [mitochondria] + malate [cytosol] → AKG [cytosol] + malate [mitochondria] | several | - | SLC25A11 | -
(reversible) | malate [mitochondria] + sulfite [cytosol] → malate [cytosol] + sulfite [mitochondria] | several | - | SLC25A10 | -
(reversible) | malate [cytosol] + Pi [mitochondria] → malate [mitochondria] + Pi [cytosol] | several | - | SLC25A10 | -
(reversible) | malate [mitochondria] + thiosulfate [cytosol] → malate [cytosol] + thiosulfate [mitochondria] | several | - | SLC25A10 | -
(reversible) | isocitrate [cytosol] + PEP [mitochondria] → isocitrate [mitochondria] + PEP [cytosol] | several | - | SLC25A1 | -
(reversible) | cis-aconitate [cytosol] + PEP [mitochondria] → cis-aconitate [mitochondria] + PEP [cytosol] | several | - | SLC25A1 | -
(reversible) | AKG [mitochondria] + Pi [cytosol] → AKG [cytosol] + Pi [mitochondria] | several | - | SLC25A10 | -
(reversible) | AKG [mitochondria] + GSH [cytosol] → AKG [cytosol] + GSH [mitochondria] | several | - | SLC25A11 | -
(reversible) | GSH [mitochondria] + Pi [cytosol] → GSH [cytosol] + Pi [mitochondria] | several | - | SLC25A10 | -
HMR_4940 | GSH [cytosol] + Pi [mitochondria] → GSH [mitochondria] + Pi [cytosol] | several | - | SLC25A10 | -
HMR_4738 | 2-aminoadipate 6-semialdehyde [cytosol] + L-2-aminoadipate [mitochondria] → 2-aminoadipate 6-semialdehyde [mitochondria] + L-2-aminoadipate [cytosol] | several | - | - | -
(reversible) | 2-aminoadipate 6-semialdehyde [mitochondria] + L-2-aminoadipate [cytosol] → 2-aminoadipate 6-semialdehyde [cytosol] + L-2-aminoadipate [mitochondria] | several | - | - | -
HMR_0446 | glycerol [cytosol] → glycerol [mitochondria] | several | - | - | -
(reversible) | glycerol [mitochondria] → glycerol [cytosol] | several | - | - | -
HMR 0587 | CL pool [cytosol] → CL pool [mitochondria] | several | - | - | -
(reversible) | CL pool [mitochondria] → CL pool [cytosol] | several | - | - | -
HMR 0962 | 5(S)-HPETE [cytosol] → 5(S)-HPETE [mitochondria] | several | - | - | -
(reversible) | 5(S)-HPETE [mitochondria] → 5(S)-HPETE [cytosol] | several | - | - | -
HMR 1243 | 20-COOH-10,11-dihydro-LTB4 [cytosol] → 20-COOH-10,11-dihydro-LTB4 [mitochondria] | several | - | - | -
(reversible) | 20-COOH-10,11-dihydro-LTB4 [mitochondria] → 20-COOH-10,11-dihydro-LTB4 [cytosol] | several | - | - | -
HMR_1572 | HMG-CoA [cytosol] → HMG-CoA [mitochondria] | several | - | - | -
(reversible) | HMG-CoA [mitochondria] → HMG-CoA [cytosol] | several | - | - | -
HMR_1925 | cholesterol-STAR [cytosol] → cholesterol-STAR [mitochondria] | several | - | - | -
(reversible) | cholesterol-STAR [mitochondria] → cholesterol-STAR [cytosol] | several | - | - | -
HMR_2116 | H+ [cytosol] + vitamin D3 [cytosol] → H+ [mitochondria] + vitamin D3 [mitochondria] | several | - | FOSL1 | -
(reversible) | H+ [mitochondria] + vitamin D3 [mitochondria] → H+ [cytosol] + vitamin D3 [cytosol] | several | - | FOSL1 | -
HMR_3818 | L-glutamate 5-semialdehyde [cytosol] → L-glutamate 5-semialdehyde [mitochondria] | several | - | - | -
(reversible) | L-glutamate 5-semialdehyde [mitochondria] → L-glutamate 5-semialdehyde [cytosol] | several | - | - | -
HMR_3825 | aspartate [mitochondria] + glutamate [cytosol] + H+ [cytosol] → aspartate [cytosol] + glutamate [mitochondria] + H+ [mitochondria] | several | - | SLC25A13 or SLC25A12 | -
(reversible) | 3-sulfinoalanine [mitochondria] + aspartate [cytosol] → 3-sulfinoalanine [cytosol] + aspartate [mitochondria] | several | - | SLC25A13 or SLC25A12 | -
HMR_3863 | 3-sulfinoalanine [cytosol] + aspartate [mitochondria] → 3-sulfinoalanine [mitochondria] + aspartate [cytosol] | several | - | SLC25A13 or SLC25A12 | -
HMR 3864 | 3-sulfinoalanine [mitochondria] + glutamate [cytosol] + H+ [cytosol] → 3-sulfinoalanine [cytosol] + glutamate [mitochondria] + H+ [mitochondria] | several | - | SLC25A13 or SLC25A12 | -
HMR_4963 | glutamate [mitochondria] + proline [cytosol] → glutamate [cytosol] + proline [mitochondria] | several | - | - | -
HMR_5122 | glutamate [cytosol] + H+ [cytosol] → glutamate [mitochondria] + H+ [mitochondria] | several | - | SLC25A22 or SLC25A18 | -
HMR_4692 | 4-aminobutyrate [cytosol] → 4-aminobutyrate [mitochondria] | several | - | - | -
(reversible) | 4-aminobutyrate [mitochondria] → 4-aminobutyrate [cytosol] | several | - | - | -
HMR_4720 | pantetheine [cytosol] → pantetheine [mitochondria] | several | - | - | -
(reversible) | pantetheine [mitochondria] → pantetheine [cytosol] | several | - | - | -
HMR_4729 | N-pantothenoylcysteine [cytosol] → N-pantothenoylcysteine [mitochondria] | several | - | - | -
(reversible) | N-pantothenoylcysteine [mitochondria] → N-pantothenoylcysteine [cytosol] | several | - | - | -
HMR_4743 | 5-aminolevulinate [cytosol] → 5-aminolevulinate [mitochondria] | several | - | - | -
(reversible) | 5-aminolevulinate [mitochondria] → 5-aminolevulinate [cytosol] | several | - | - | -
HMR 4756 | protoporphyrin [cytosol] → protoporphyrin [mitochondria] | several | - | ABCB6 | -
(reversible) | protoporphyrin [mitochondria] → protoporphyrin [cytosol] | several | - | ABCB6 | -
HMR_4760 | heme [cytosol] → heme [mitochondria] | several | - | ABCB6 | -
(reversible) | heme [mitochondria] → heme [cytosol] | several | - | ABCB6 | -
HMR_4944 | formate [cytosol] → formate [mitochondria] | several | - | SLC19A1 | -
(reversible) | formate [mitochondria] → formate [cytosol] | several | - | SLC19A1 | -
HMR_5031 | adenosine [cytosol] → adenosine [mitochondria] | several | - | SLC29A1 | -
(reversible) | adenosine [mitochondria] → adenosine [cytosol] | several | - | SLC29A1 | -
HMR_5033 | thymidine [cytosol] → thymidine [mitochondria] | several | - | SLC29A1 | -
(reversible) | thymidine [mitochondria] → thymidine [cytosol] | several | - | SLC29A1 | -
HMR_5046 | cholesterol [lysosome] → cholesterol [mitochondria] | several | - | STARD3 | -
(reversible) | cholesterol [mitochondria] → cholesterol [lysosome] | several | - | STARD3 | -
HMR_5105 | H+ [cytosol] + ornithine [mitochondria] → H+ [mitochondria] + ornithine [cytosol] | several | - | SLC25A15 | -
HMR_6301 | H+ [cytosol] + lysine [mitochondria] + ornithine [cytosol] → H+ [mitochondria] + lysine [cytosol] + ornithine [mitochondria] | several | - | SLC25A15 | -
HMR_6302 | H+ [cytosol] + lysine [cytosol] + ornithine [mitochondria] → H+ [mitochondria] + lysine [mitochondria] + ornithine [cytosol] | several | - | SLC25A15 | -
HMR_6321 | H+ [cytosol] + lysine [mitochondria] → H+ [mitochondria] + lysine [cytosol] | several | - | SLC25A15 | -
HMR_6307 | arginine [mitochondria] + H+ [cytosol] + ornithine [cytosol] → arginine [cytosol] + H+ [mitochondria] + ornithine [mitochondria] | several | - | SLC25A15 | -
HMR_6308 | arginine [cytosol] + H+ [cytosol] + ornithine [mitochondria] → arginine [mitochondria] + H+ [mitochondria] + ornithine [cytosol] | several | - | SLC25A15 | -
HMR_6324 | arginine [mitochondria] + H+ [cytosol] → arginine [cytosol] + H+ [mitochondria] | several | - | SLC25A15 | -
HMR_6323 | arginine [cytosol] + H+ [cytosol] → arginine [mitochondria] + H+ [mitochondria] | several | - | SLC25A15 | -
HMR_6314 | H+ [cytosol] + histidine [mitochondria] + ornithine [cytosol] → H+ [mitochondria] + histidine [cytosol] + ornithine [mitochondria] | several | - | SLC25A15 | -
HMR_6313 | H+ [cytosol] + histidine [cytosol] + ornithine [mitochondria] → H+ [mitochondria] + histidine [mitochondria] + ornithine [cytosol] | several | - | SLC25A15 | -
HMR_6317 | citrulline [mitochondria] + H+ [cytosol] + ornithine [cytosol] → citrulline [cytosol] + H+ [mitochondria] + ornithine [mitochondria] | several | - | SLC25A15 | -
HMR_6318 | citrulline [cytosol] + H+ [cytosol] + ornithine [mitochondria] → citrulline [mitochondria] + H+ [mitochondria] + ornithine [cytosol] | several | - | SLC25A15 | -
HMR_6327 | citrulline [mitochondria] + H+ [cytosol] → citrulline [cytosol] + H+ [mitochondria] | several | - | SLC25A15 | -
HMR_5109 | H+ [cytosol] + leucine [cytosol] → H+ [mitochondria] + leucine [mitochondria] | several | - | - | -
(reversible) | H+ [mitochondria] + leucine [mitochondria] → H+ [cytosol] + leucine [cytosol] | several | - | - | -
HMR_5227 | apocytochrome-C [cytosol] → apocytochrome-C [mitochondria] | several | - | - | -
(reversible) | apocytochrome-C [mitochondria] → apocytochrome-C [cytosol] | several | - | - | -
HMR_5292 | acetate [cytosol] → acetate [mitochondria] | several | - | SLC16A9 or SLC16A13 | -
(reversible) | acetate [mitochondria] → acetate [cytosol] | several | - | SLC16A9 or SLC16A13 | -
HMR_5348 | 2-oxobutyrate [cytosol] + H+ [cytosol] → 2-oxobutyrate [mitochondria] + H+ [mitochondria] | several | - | SLC16A8 or SLC16A6 or SLC16A7 or SLC16A3 or SLC16A1 or SLC16A4 | -
HMR_5349 | 2-oxobutyrate [mitochondria] + H+ [cytosol] → 2-oxobutyrate [cytosol] + H+ [mitochondria] | several | - | SLC16A8 or SLC16A6 or SLC16A7 or SLC16A3 or SLC16A1 or SLC16A4 | -
HMR_5411 | H+ [cytosol] + L-lactate [cytosol] → H+ [mitochondria] + L-lactate [mitochondria] | several | - | SLC16A1 | -
(reversible) | H+ [mitochondria] + L-lactate [mitochondria] → H+ [cytosol] + L-lactate [cytosol] | several | - | SLC16A1 | -
HMR_6332 | ATP [mitochondria] + dADP [cytosol] → ATP [cytosol] + dADP [mitochondria] | several | - | SLC25A19 | -
HMR_7804 | dADP [mitochondria] + dCDP [cytosol] → dADP [cytosol] + dCDP [mitochondria] | several | - | SLC25A19 | -
HMR_6335 | ADP [mitochondria] + dADP [cytosol] → ADP [cytosol] + dADP [mitochondria] | several | - | SLC25A19 | -
HMR_7806 | dADP [mitochondria] + dGDP [cytosol] → dADP [cytosol] + dGDP [mitochondria] | several | - | SLC25A19 | -
HMR_7812 | dADP [cytosol] + dUDP [mitochondria] → dADP [mitochondria] + dUDP [cytosol] | several | - | SLC25A19 | -
HMR_7831 | dADP [mitochondria] + dUTP [cytosol] → dADP [cytosol] + dUTP [mitochondria] | several | - | SLC25A19 | -
HMR_7820 | dADP [cytosol] + dTDP [mitochondria] → dADP [mitochondria] + dTDP [cytosol] | several | - | SLC25A19 | -
HMR_7838 | dADP [mitochondria] + dTTP [cytosol] → dADP [cytosol] + dTTP [mitochondria] | several | - | SLC25A19 | -
(reversible) | dADP [cytosol] + dCDP [mitochondria] → dADP [mitochondria] + dCDP [cytosol] | several | - | SLC25A19 | -
HMR_7844 | dADP [mitochondria] + dCTP [cytosol] → dADP [cytosol] + dCTP [mitochondria] | several | - | SLC25A19 | -
(reversible) | dADP [cytosol] + dGDP [mitochondria] → dADP [mitochondria] + dGDP [cytosol] | several | - | SLC25A19 | -
HMR_7847 | dADP [mitochondria] + dGTP [cytosol] → dADP [cytosol] + dGTP [mitochondria] | several | - | SLC25A19 | -
HMR_7854 | dADP [mitochondria] + dATP [cytosol] → dADP [cytosol] + dATP [mitochondria] | several | - | SLC25A19 | -
(reversible) | dADP [mitochondria] + dUDP [cytosol] → dADP [cytosol] + dUDP [mitochondria] | several | - | SLC25A19 | -
HMR_7808 | dTDP [cytosol] + dUDP [mitochondria] → dTDP [mitochondria] + dUDP [cytosol] | several | - | SLC25A19 | -
HMR_7818 | dGDP [cytosol] + dTDP [mitochondria] → dGDP [mitochondria] + dTDP [cytosol] | several | - | SLC25A19 | -
HMR_7829 | dGDP [mitochondria] + dUTP [cytosol] → dGDP [cytosol] + dUTP [mitochondria] | several | - | SLC25A19 | -
HMR_6333 | ATP [mitochondria] + dGDP [cytosol] → ATP [cytosol] + dGDP [mitochondria] | several | - | SLC25A19 | -
HMR_7837 | dGDP [mitochondria] + dTTP [cytosol] → dGDP [cytosol] + dTTP [mitochondria] | several | - | SLC25A19 | -
HMR_6336 | ADP [mitochondria] + dGDP [cytosol] → ADP [cytosol] + dGDP [mitochondria] | several | - | SLC25A19 | -
HMR_7843 | dCTP [cytosol] + dGDP [mitochondria] → dCTP [mitochondria] + dGDP [cytosol] | several | - | SLC25A19 | -
HMR_7810 | dGDP [cytosol] + dUDP [mitochondria] → dGDP [mitochondria] + dUDP [cytosol] | several | - | SLC25A19 | -
HMR_7851 | dGDP [mitochondria] + dGTP [cytosol] → dGDP [cytosol] + dGTP [mitochondria] | several | - | SLC25A19 | -
HMR_7824 | dCDP [mitochondria] + dGDP [cytosol] → dCDP [cytosol] + dGDP [mitochondria] | several | - | SLC25A19 | -
HMR_7814 | dCDP [cytosol] + dUDP [mitochondria] → dCDP [mitochondria] + dUDP [cytosol] | several | - | SLC25A19 | -
HMR_7830 | dATP [cytosol] + dCDP [mitochondria] → dATP [mitochondria] + dCDP [cytosol] | several | - | SLC25A19 | -
HMR_7822 | dCDP [cytosol] + dTDP [mitochondria] → dCDP [mitochondria] + dTDP [cytosol] | several | - | SLC25A19 | -
HMR_7832 | dCDP [mitochondria] + dUTP [cytosol] → dCDP [cytosol] + dUTP [mitochondria] | several | - | SLC25A19 | -
HMR_7825 | ADP [mitochondria] + dCDP [cytosol] → ADP [cytosol] + dCDP [mitochondria] | several | - | SLC25A19 | -
HMR_7840 | dCDP [mitochondria] + dTTP [cytosol] → dCDP [cytosol] + dTTP [mitochondria] | several | - | SLC25A19 | -
HMR_7826 | ATP [mitochondria] + dCDP [cytosol] → ATP [cytosol] + dCDP [mitochondria] | several | - | SLC25A19 | -
HMR_7841 | dCDP [mitochondria] + dCTP [cytosol] → dCDP [cytosol] + dCTP [mitochondria] | several | - | SLC25A19 | -
(reversible) | dCDP [cytosol] + dGDP [mitochondria] → dCDP [mitochondria] + dGDP [cytosol] | several | - | SLC25A19 | -
HMR_7852 | dCDP [mitochondria] + dGTP [cytosol] → dCDP [cytosol] + dGTP [mitochondria] | several | - | SLC25A19 | -
(reversible) | dCDP [mitochondria] + dUDP [cytosol] → dCDP [cytosol] + dUDP [mitochondria] | several | - | SLC25A19 | -
HMR_7828 | dUDP [mitochondria] + dUTP [cytosol] → dUDP [cytosol] + dUTP [mitochondria] | several | - | SLC25A19 | -
HMR_6334 | ATP [mitochondria] + dUDP [cytosol] → ATP [cytosol] + dUDP [mitochondria] | several | - | SLC25A19 | -
HMR_7835 | dTTP [cytosol] + dUDP [mitochondria] → dTTP [mitochondria] + dUDP [cytosol] | several | - | SLC25A19 | -
HMR_6337 | ADP [mitochondria] + dUDP [cytosol] → ADP [cytosol] + dUDP [mitochondria] | several | - | SLC25A19 | -
HMR_7839 | dATP [cytosol] + dUDP [mitochondria] → dATP [mitochondria] + dUDP [cytosol] | several | - | SLC25A19 | -
(reversible) | dTDP [mitochondria] + dUDP [cytosol] → dTDP [cytosol] + dUDP [mitochondria] | several | - | SLC25A19 | -
HMR_7815 | ATP [mitochondria] + dTDP [cytosol] → ATP [cytosol] + dTDP [mitochondria] | several | - | SLC25A19 | -
HMR_7827 | dTDP [mitochondria] + dUTP [cytosol] → dTDP [cytosol] + dUTP [mitochondria] | several | - | SLC25A19 | -
HMR_7816 | ADP [mitochondria] + dTDP [cytosol] → ADP [cytosol] + dTDP [mitochondria] | several | - | SLC25A19 | -
HMR_7836 | dTDP [mitochondria] + dTTP [cytosol] → dTDP [cytosol] + dTTP [mitochondria] | several | - | SLC25A19 | -
(reversible) | dGDP [mitochondria] + dTDP [cytosol] → dGDP [cytosol] + dTDP [mitochondria] | several | - | SLC25A19 | -
HMR_7848 | dATP [cytosol] + dTDP [mitochondria] → dATP [mitochondria] + dTDP [cytosol] | several | - | SLC25A19 | -
(reversible) | dADP [mitochondria] + dTDP [cytosol] → dADP [cytosol] + dTDP [mitochondria] | several | - | SLC25A19 | -
HMR_7850 | dGTP [cytosol] + dTDP [mitochondria] → dGTP [mitochondria] + dTDP [cytosol] | several | - | SLC25A19 | -
(reversible) | dCDP [mitochondria] + dTDP [cytosol] → dCDP [cytosol] + dTDP [mitochondria] | several | - | SLC25A19 | -
HMR_7842 | dCTP [cytosol] + dUDP [mitochondria] → dCTP [mitochondria] + dUDP [cytosol] | several | - | SLC25A19 | -
(reversible) | dGDP [mitochondria] + dUDP [cytosol] → dGDP [cytosol] + dUDP [mitochondria] | several | - | SLC25A19 | -
HMR_7849 | dGTP [cytosol] + dUDP [mitochondria] → dGTP [mitochondria] + dUDP [cytosol] | several | - | SLC25A19 | -
HMR_7853 | dATP [cytosol] + dGDP [mitochondria] → dATP [mitochondria] + dGDP [cytosol] | several | - | SLC25A19 | -
HMR_6438 | 3-carboxy-alpha-chromanol [cytosol] → 3-carboxy-alpha-chromanol [mitochondria] | several | - | - | -
(reversible) | 3-carboxy-alpha-chromanol [mitochondria] → 3-carboxy-alpha-chromanol [cytosol] | several | - | - | -
HMR_6618 | H+ [cytosol] + thioredoxin [cytosol] → H+ [mitochondria] + thioredoxin [mitochondria] | several | - | - | -
(reversible) | H+ [mitochondria] + thioredoxin [mitochondria] → H+ [cytosol] + thioredoxin [cytosol] | several | - | - | -
HMR_6620 | H+ [cytosol] + oxidized thioredoxin [cytosol] → H+ [mitochondria] + oxidized thioredoxin [mitochondria] | several | - | - | -
(reversible) | H+ [mitochondria] + oxidized thioredoxin [mitochondria] → H+ [cytosol] + oxidized thioredoxin [cytosol] | several | - | - | -
HMR_6890 | 4-hydroxybenzoate [cytosol] → 4-hydroxybenzoate [mitochondria] | several | - | - | -
(reversible) | 4-hydroxybenzoate [mitochondria] → 4-hydroxybenzoate [cytosol] | several | - | - | -
HMR_6902 | all-trans-decaprenyl-diphosphate [cytosol] → all-trans-decaprenyl-diphosphate [mitochondria] | several | - | - | -
(reversible) | all-trans-decaprenyl-diphosphate [mitochondria] → all-trans-decaprenyl-diphosphate [cytosol] | several | - | - | -
HMR 7758 | choloyl-CoA [cytosol] + H+ [cytosol] → choloyl-CoA [mitochondria] + H+ [mitochondria] | several | - | DBI | -
(reversible) | choloyl-CoA [mitochondria] + H+ [mitochondria] → choloyl-CoA [cytosol] + H+ [cytosol] | several | - | DBI | -
HMR_8356 | acetaldehyde [cytosol] → acetaldehyde [mitochondria] | several | - | - | -
(reversible) | acetaldehyde [mitochondria] → acetaldehyde [cytosol] | several | - | - | -
HMR_8411 | O2- [cytosol] → O2- [mitochondria] | several | - | - | -
(reversible) | O2- [mitochondria] → O2- [cytosol] | several | - | - | -
HMR 8505 | lactaldehyde [cytosol] → lactaldehyde [mitochondria] | several | - | - | -
(reversible) | lactaldehyde [mitochondria] → lactaldehyde [cytosol] | several | - | - | -
HMR 8510 | (R)-S-lactoylglutathione [cytosol] → (R)-S-lactoylglutathione [mitochondria] | several | - | - | -
(reversible) | (R)-S-lactoylglutathione [mitochondria] → (R)-S-lactoylglutathione [cytosol] | several | - | - | -
HMR_8513 | D-lactate [cytosol] + H+ [cytosol] → D-lactate [mitochondria] + H+ [mitochondria] | several | - | SLC16A1 | -
(reversible) | D-lactate [mitochondria] + H+ [mitochondria] → D-lactate [cytosol] + H+ [cytosol] | several | - | SLC16A1 | -
HMR_3950 | 5,10-methylene-THF [cytosol] → 5,10-methylene-THF [mitochondria] | several | - | - | -
(reversible) | 5,10-methylene-THF [mitochondria] → 5,10-methylene-THF [cytosol] | several | - | - | -
HMR_4953 | beta-alanine [cytosol] → beta-alanine [mitochondria] | several | - | - | -
(reversible) | beta-alanine [mitochondria] → beta-alanine [cytosol] | several | - | - | -
(No1) | 25(R)THCA-CoA [cytosol] + 0.000614915 prot_Q9UNU6 [extracellular] → 25(R)THCA-CoA [mitochondria] | several | - | CYP8B1 | -
(reversible) (No1) | 25(R)THCA-CoA [mitochondria] + 0.000614915 prot_Q9UNU6 [extracellular] → 25(R)THCA-CoA [cytosol] | several | - | CYP8B1 | -